One subsystem of Model Exported from COBRA Toolbox (hongzhonglu/yeast_GEM_multi_omics_analysis), a genome-scale metabolic model of Saccharomyces cerevisiae S288C: 42 reactions and 20 genes.

1. carbamoyl-phosphate synthase (glutamine-hydrolysing)
   2 ATP + bicarbonate + H2O + L-glutamine → 2 ADP + carbamoyl phosphate + 2 H+ + L-glutamate + phosphate  (cytoplasm)
   Genes: URA2 [YJL130C] and CPA2 [YJR109C] and CPA1 [YOR303W]

2. aspartate carbamoyltransferase
   carbamoyl phosphate + L-aspartate → H+ + N-carbamoyl-L-aspartate + phosphate  (cytoplasm)
   Genes: URA2 [YJL130C]

3. dihydroorotase
   (S)-dihydroorotate + H2O ⇌ H+ + N-carbamoyl-L-aspartate  (cytoplasm)
   Genes: URA4 [YLR420W]

4. dCMP deaminase
   dCMP + H+ + H2O ⇌ ammonium + dUMP  (cytoplasm)
   Genes: DCD1 [YHR144C]

5. thymidylate synthase
   5,10-methylenetetrahydrofolate + dUMP → dihydrofolic acid + dTMP  (cytoplasm)
   Genes: CDC21 [YOR074C]

6. dTMP kinase
   ATP + dTMP → ADP + dTDP  (cytoplasm)
   Genes: CDC8 [YJR057W]

7. nucleoside diphosphate kinase
   ATP + dTDP → ADP + dTTP  (cytoplasm)
   Genes: YNK1 [YKL067W]

8. 5'-nucleotidase (dUMP)
   dUMP + H2O → 2'-deoxyuridine + phosphate  (cytoplasm)

9. deoxyuridine kinase (ATP:deoxyuridine)
   2'-deoxyuridine + ATP → ADP + dUMP + H+  (cytoplasm)

10. dihydoorotic acid dehydrogenase
   (S)-dihydroorotate + fumarate → orotate + succinate  (cytoplasm)
   Genes: URA1 [YKL216W]

11. orotate phosphoribosyltransferase
   diphosphate + orotidine 5'-(dihydrogen phosphate) ⇌ orotate + PRPP  (cytoplasm)
   Genes: URA5 [YML106W] or URA10 [YMR271C]

12. nucleoside diphosphate kinase
   ATP + dUDP ⇌ ADP + dUTP  (cytoplasm)
   Genes: YNK1 [YKL067W]

13. nucleoside-diphosphate kinase (ATP:UDP)
   ATP + UDP → ADP + UTP  (cytoplasm)
   Genes: YNK1 [YKL067W]

14. CTP synthase (glutamine)
   ATP + H2O + L-glutamine + UTP → ADP + CTP + 2 H+ + L-glutamate + phosphate  (cytoplasm)
   Genes: URA7 [YBL039C] or URA8 [YJR103W]

15. ribonucleoside-triphosphate reductase (CTP)
   CTP + H+ + TRX1 → dCTP + H2O + TRX1 disulphide  (cytoplasm)
   Genes: TRX2 [YGR209C]
   Note: alternative MetaNetX ID MNXR137378 (PR #220) | model.S(601,742) curated (PR #222)

16. CTP synthase (NH3)
   ammonium + ATP + UTP → ADP + CTP + 2 H+ + phosphate  (cytoplasm)
   Genes: URA7 [YBL039C] or URA8 [YJR103W]

17. ribonucleoside-triphosphate reductase (UTP)
   H+ + UTP + TRX1 → dUTP + H2O + TRX1 disulphide  (cytoplasm)
   Genes: TRX2 [YGR209C]
   Note: alternative MetaNetX ID MNXR137379 (PR #220) | model.S(601,744) curated (PR #222)

18. orotidine-5'-phosphate decarboxylase
   H+ + orotidine 5'-(dihydrogen phosphate) → CO2 + UMP  (cytoplasm)
   Genes: URA3 [YEL021W]

19. UMP kinase
   ATP + UMP → ADP + UDP  (cytoplasm)
   Genes: URA6 [YKL024C]

20. ribonucleotide reductase
   CDP + H+ + TRX1 → dCDP + H2O + TRX1 disulphide  (cytoplasm)
   Genes: RNR1 [YER070W] or RNR4 [YGR180C] or RNR3 [YIL066C] or RNR2 [YJL026W]
   Note: alternative MetaNetX ID MNXR137339 (PR #220) | model.S(607,748) curated (PR #222)

21. CMP nucleosidase
   CMP + H2O → cytosine + ribose-5-phosphate  (cytoplasm)

22. cytidylate kinase (CMP)
   ATP + CMP → ADP + CDP  (cytoplasm)
   Genes: URA6 [YKL024C]

23. nucleoside diphosphate kinase
   ATP + CDP → ADP + CTP  (cytoplasm)
   Genes: YNK1 [YKL067W]

24. ribonucleotide reductase
   CDP + H+ + TRX1 → dCDP + H2O + TRX1 disulphide  (cytoplasm)
   Genes: RNR1 [YER070W] or RNR4 [YGR180C] or RNR3 [YIL066C] or RNR2 [YJL026W]
   Note: alternative MetaNetX ID MNXR137339 (PR #220) | model.S(601,747) curated (PR #222)

25. nucleoside diphosphate kinase
   ATP + dCDP → ADP + dCTP  (cytoplasm)
   Genes: YNK1 [YKL067W]

26. cytidylate kinase (dCMP)
   ATP + dCMP ⇌ ADP + dCDP  (cytoplasm)
   Genes: URA6 [YKL024C]

27. alkaline phosphatase
   H2O + uridine 2'-phosphate → phosphate + uridine  (cytoplasm)

28. pyrimidine-nucleoside phosphorylase (uracil)
   phosphate + uridine ⇌ alpha-D-ribose 1-phosphate(2-) + uracil  (cytoplasm)

29. Uridine 3'-monophosphate phosphohydrolase
   H2O + 3'-UMP → phosphate + uridine  (cytoplasm)

30. alkaline phosphatase
   H2O + cytidine 2'-phosphate → cytidine + phosphate  (cytoplasm)

31. deoxynucleotide 3'-phosphatase
   H2O + thymidine 3'-monophosphate → phosphate + thymidine  (cytoplasm)

32. thymidine kinase (ATP:thymidine)
   ATP + thymidine → ADP + dTMP + H+  (cytoplasm)

33. nucleotide-specific phosphatase (thymidine 5'-monophosphate)
   H2O + thymidine 5'-monophosphate → phosphate + thymidine  (cytoplasm)
   Note: added after the Biolog update (PR #149); thymidine 5'-monophosphate_P Source

34. nucleoside diphosphate kinase
   ATP + CDP → ADP + CTP  (cytoplasm)
   Genes: YNK1 [YKL067W]
   Note: New rxns from databases curation (PR #304)

35. nucleoside diphosphate kinase
   ATP + dADP → ADP + dATP  (cytoplasm)
   Genes: YNK1 [YKL067W]
   Note: New rxns from databases curation (PR #304)

36. nucleoside diphosphate kinase
   ATP + dCDP → ADP + dCTP  (cytoplasm)
   Genes: YNK1 [YKL067W]
   Note: New rxns from databases curation (PR #304)

37. nucleoside diphosphate kinase
   ATP + dGDP → ADP + dGTP  (cytoplasm)
   Genes: YNK1 [YKL067W]
   Note: New rxns from databases curation (PR #304)

38. nucleoside diphosphate kinase
   ATP + dTDP → ADP + dTTP  (cytoplasm)
   Genes: YNK1 [YKL067W]
   Note: New rxns from databases curation (PR #304)

39. nucleoside diphosphate kinase
   ATP + GDP → ADP + GTP  (cytoplasm)
   Genes: YNK1 [YKL067W]
   Note: New rxns from databases curation (PR #304)

40. nucleoside diphosphate kinase
   ATP + IDP → ADP + ITP  (cytoplasm)
   Genes: YNK1 [YKL067W]
   Note: New rxns from databases curation (PR #304)

41. nucleoside diphosphate kinase
   ATP + dIDP ⇌ ADP + dITP  (cytoplasm)
   Genes: YNK1 [YKL067W]
   Note: New rxns from databases curation (PR #304)

42. nucleoside diphosphate kinase
   ATP + dUDP ⇌ ADP + dUTP  (cytoplasm)
   Genes: YNK1 [YKL067W]
   Note: New rxns from databases curation (PR #304)

Genes: URA2, CPA2, CPA1, URA7, URA8, DCD1, URA4, CDC8, URA1, YNK1, URA5, URA10, URA3, TRX2, RNR1, RNR4, RNR3, RNR2, CDC21, URA6

Subsystem: Pyrimidine metabolism